Sucrose Metabolism in Streptococcus pyogenes M1 GAS
Subsystem of Streptococcus_pyogenes_M1_GAS_SEED_model (yw595/SEED), a genome-scale metabolic model of Streptococcus pyogenes M1 GAS. It holds 3 reactions and 3 genes.
The model file names no subsystems; reactions are grouped by the subsystem or pathway that their identifiers have in BiGG, VMH, KEGG or MetaCyc, so a group may be only a fragment of its pathway.

1. UTP:alpha-D-glucose-1-phosphate uridylyltransferase, EC 2.7.7.9
   UTP + Glucose-1-phosphate <=> PPi + UDP-glucose  (cytosol)
   Genes: (peg.164) or (peg.1686)

2. ATP:D-glucose 6-phosphotransferase, EC 2.7.1.1
   ATP + beta-D-Glucose <=> ADP + beta-D-Glucose 6-phosphate  (cytosol)
   Genes: peg.1179

3. ATP:D-glucose 6-phosphotransferase, EC 2.7.1.2
   ATP + D-Glucose <=> ADP + D-glucose-6-phosphate  (cytosol)
   Genes: peg.1179